A KEGG organism pathway
Organism: Spiroplasma mirum GNAT3597 (Prokaryotes > Bacteria > Mycoplasmatota > Spiroplasma)
Projected from a reference pathway through KEGG orthologs, so not all of it need apply to this organism.

## Reaction sequence 1
1. Glycerone phosphate <=> D-Glyceraldehyde 3-phosphate. D-Glyceraldehyde 3-phosphate <=> Glycerone phosphate (R01015, EC 5.3.1.1). Catalysed by triosephosphate isomerase (TIM): tpiA (SATRI_v1c10800).
2. D-Glyceraldehyde 3-phosphate <=> 3-Phospho-D-glyceroyl phosphate. D-Glyceraldehyde 3-phosphate + Orthophosphate + NAD+ <=> 3-Phospho-D-glyceroyl phosphate + NADH + H+ (R01061, EC 1.2.1.12). Catalysed by glyceraldehyde 3-phosphate dehydrogenase (phosphorylating): gap (SATRI_v1c10670).
3. 3-Phospho-D-glyceroyl phosphate <=> 3-Phospho-D-glycerate. ATP + 3-Phospho-D-glycerate <=> ADP + 3-Phospho-D-glyceroyl phosphate (R01512, EC 2.7.2.3). Catalysed by phosphoglycerate kinase: pgk (SATRI_v1c10860).
4. 3-Phospho-D-glycerate <=> 2-Phospho-D-glycerate. 2-Phospho-D-glycerate <=> 3-Phospho-D-glycerate (R01518, EC 5.4.2.12). Catalysed by 2,3-bisphosphoglycerate-independent phosphoglycerate mutase: pgm (SATRI_v1c09550).
5. 2-Phospho-D-glycerate <=> Phosphoenolpyruvate. 2-Phospho-D-glycerate <=> Phosphoenolpyruvate + H2O (R00658, EC 4.2.1.11). Catalysed by enolase 1/2/3: eno (SATRI_v1c09890).
6. Phosphoenolpyruvate => Pyruvate. ATP + Pyruvate <=> ADP + Phosphoenolpyruvate (R00200, EC 2.7.1.40). Catalysed by pyruvate kinase: pyk (SATRI_v1c07580).

## Reaction sequence 2
1. Pyruvate + Thiamin diphosphate => 2-(alpha-Hydroxyethyl)thiamine diphosphate. Pyruvate + Thiamin diphosphate <=> 2-(alpha-Hydroxyethyl)thiamine diphosphate + CO2 (R00014, EC 1.2.4.1). Catalysed by pyruvate dehydrogenase E1 component subunit alpha: pdhA (SATRI_v1c03670); pyruvate dehydrogenase E1 component subunit beta: pdhB (SATRI_v1c03680).
2. 2-(alpha-Hydroxyethyl)thiamine diphosphate + Enzyme N6-(lipoyl)lysine <=> [Dihydrolipoyllysine-residue acetyltransferase] S-acetyldihydrolipoyllysine + Thiamin diphosphate (R03270, EC 1.2.4.1). Catalysed by pyruvate dehydrogenase E1 component subunit alpha: pdhA; pyruvate dehydrogenase E1 component subunit beta: pdhB.
3. [Dihydrolipoyllysine-residue acetyltransferase] S-acetyldihydrolipoyllysine <=> Acetyl-CoA + Enzyme N6-(dihydrolipoyl)lysine. Acetyl-CoA + Enzyme N6-(dihydrolipoyl)lysine <=> CoA + [Dihydrolipoyllysine-residue acetyltransferase] S-acetyldihydrolipoyllysine (R02569, EC 2.3.1.12). Catalysed by pyruvate dehydrogenase E2 component (dihydrolipoyllysine-residue acetyltransferase): pdhC (SATRI_v1c03690).
* Alternative to steps 1-3: Pyruvate => Acetyl-CoA. Pyruvate + CoA + NAD+ <=> Acetyl-CoA + CO2 + NADH + H+ (R00209, EC 1.2.1.104). Catalysed by pyruvate dehydrogenase E1 component subunit alpha: pdhA; pyruvate dehydrogenase E1 component subunit beta: pdhB; dihydrolipoyl dehydrogenase: pdhD (SATRI_v1c03700); pyruvate dehydrogenase E2 component (dihydrolipoyllysine-residue acetyltransferase): pdhC.
4. Enzyme N6-(dihydrolipoyl)lysine <=> Enzyme N6-(lipoyl)lysine. Enzyme N6-(dihydrolipoyl)lysine + NAD+ <=> Enzyme N6-(lipoyl)lysine + NADH + H+ (R07618, EC 1.8.1.4). Catalysed by dihydrolipoyl dehydrogenase: pdhD.

## Reaction sequence 3 (genes listed for only part of it)
1. alpha-D-Glucose => alpha-D-Glucose 6-phosphate. Reaction R01786 or R02189 or R09085. No gene is listed for this step.
2. alpha-D-Glucose 6-phosphate <=> D-Fructose 6-phosphate (R13199, EC 5.3.1.9). Catalysed by glucose-6-phosphate isomerase: pgi (SATRI_v1c02940).
3. D-Fructose 6-phosphate => D-Fructose 1,6-bisphosphate. ATP + D-Fructose 6-phosphate <=> ADP + D-Fructose 1,6-bisphosphate (R00756, EC 2.7.1.11). Catalysed by 6-phosphofructokinase 1: pfkA (SATRI_v1c07590).
4. D-Fructose 1,6-bisphosphate <=> Glycerone phosphate + D-Glyceraldehyde 3-phosphate (R01068, EC 4.1.2.13). Catalysed by fructose-bisphosphate aldolase, class II: fbaA (SATRI_v1c12410).
5. Glycerone phosphate <=> D-Glyceraldehyde 3-phosphate. Reaction R01015 (tpiA), as in step 1 of reaction sequence 1.
6. D-Glyceraldehyde 3-phosphate <=> 3-Phospho-D-glyceroyl phosphate. Reaction R01061 (gap), as in step 2 of reaction sequence 1.
7. 3-Phospho-D-glyceroyl phosphate <=> 3-Phospho-D-glycerate. Reaction R01512 (pgk), as in step 3 of reaction sequence 1.
8. 3-Phospho-D-glycerate <=> 2-Phospho-D-glycerate. Reaction R01518 (pgm), as in step 4 of reaction sequence 1.
9. 2-Phospho-D-glycerate <=> Phosphoenolpyruvate. Reaction R00658 (eno), as in step 5 of reaction sequence 1.
10. Phosphoenolpyruvate => Pyruvate. Reaction R00200 (pyk), as in step 6 of reaction sequence 1.

## Further reactions
* D-Fructose 1,6-bisphosphate => D-Fructose 6-phosphate. D-Fructose 1,6-bisphosphate + H2O <=> D-Fructose 6-phosphate + Orthophosphate (R00762, EC 3.1.3.11). Catalysed by fructose-1,6-bisphosphatase II: glpX (SATRI_v1c01600).
* alpha-D-Glucose 6-phosphate <=> beta-D-Glucose 6-phosphate (R02739, EC 5.3.1.9). Catalysed by glucose-6-phosphate isomerase: pgi.
* alpha-D-Glucose 6-phosphate <=> beta-D-Fructose 6-phosphate (R02740, EC 5.3.1.9). Catalysed by glucose-6-phosphate isomerase: pgi.
* D-Glyceraldehyde 3-phosphate => 3-Phospho-D-glycerate. D-Glyceraldehyde 3-phosphate + NADP+ + H2O <=> 3-Phospho-D-glycerate + NADPH + H+ (R01058, EC 1.2.1.9). Catalysed by glyceraldehyde-3-phosphate dehydrogenase (NADP+): gapN (SATRI_v1c04780).
* D-Glucose 1-phosphate <=> alpha-D-Glucose 6-phosphate (R00959, EC 5.4.2.2). Catalysed by phosphoglucomutase: manB (SATRI_v1c10460).
* D-Glucose => alpha-D-Glucose 6-phosphate. Protein N(pi)-phospho-L-histidine + D-Glucose <=> Protein histidine + alpha-D-Glucose 6-phosphate (R02738, EC 2.7.1.199). Catalysed by sugar PTS system EIIA component: crr (SATRI_v1c11450); glucose PTS system EIICB or EIICBA component: ptsG (SATRI_v1c10310), gamP (SATRI_v1c11080).
* Salicin => Salicin 6-phosphate. Protein N(pi)-phospho-L-histidine + Salicin <=> Protein histidine + Salicin 6-phosphate (R04394, EC 2.7.1.-). Catalysed by sugar PTS system EIIA component: crr.
* Arbutin => Arbutin 6-phosphate. Protein N(pi)-phospho-L-histidine + Arbutin <=> Protein histidine + Arbutin 6-phosphate (R05132, EC 2.7.1.-). Catalysed by sugar PTS system EIIA component: crr.

Name of this pathway: Glycolysis / Gluconeogenesis - Spiroplasma mirum GNAT3597
KEGG pathway satr00010
Class: Metabolism > Carbohydrate metabolism

## Modules complete in this genome
* Glycolysis, core module involving three-carbon compounds (M00002)
* Pyruvate oxidation, pyruvate => acetyl-CoA (M00307)
